Riboflavin metabolism - Sphingomonas sp. FARSPH
KEGG pathway sphf00740
Organism: Sphingomonas sp. FARSPH (Prokaryotes > Bacteria > Alphaproteobacteria > Sphingomonas)
Derived from the reference map by orthology, which does not show that the pathway is active here.
Class: Metabolism > Metabolism of cofactors and vitamins

Riboflavin biosynthesis, plants and bacteria, GTP => riboflavin/FMN/FAD (module M00125, partly present):
Step 1: GTP => 2,5-Diamino-6-(5-phospho-D-ribosylamino)pyrimidin-4(3H)-one. GTP + 4 H2O <=> Formate + 2,5-Diamino-6-(5-phospho-D-ribosylamino)pyrimidin-4(3H)-one + 2 Orthophosphate (R00425, EC 3.5.4.25). Catalysed by GTP cyclohydrolase II: ribA (DM480_06800); 3,4-dihydroxy 2-butanone 4-phosphate synthase / GTP cyclohydrolase II: ribB (DM480_06245).
Step 2: 2,5-Diamino-6-(5-phospho-D-ribosylamino)pyrimidin-4(3H)-one => 5-Amino-6-(5'-phosphoribosylamino)uracil. 2,5-Diamino-6-(5-phospho-D-ribosylamino)pyrimidin-4(3H)-one + H2O <=> 5-Amino-6-(5'-phosphoribosylamino)uracil + Ammonia (R03459, EC 3.5.4.26). Catalysed by diaminohydroxyphosphoribosylaminopyrimidine deaminase / 5-amino-6-(5-phosphoribosylamino)uracil reductase: ribD (DM480_06235).
Step 3: 5-Amino-6-(5'-phosphoribosylamino)uracil => 5-Amino-6-(5'-phospho-D-ribitylamino)uracil. 5-Amino-6-(5'-phospho-D-ribitylamino)uracil + NADP+ <=> 5-Amino-6-(5'-phosphoribosylamino)uracil + NADPH + H+ (R03458, EC 1.1.1.193). Catalysed by diaminohydroxyphosphoribosylaminopyrimidine deaminase / 5-amino-6-(5-phosphoribosylamino)uracil reductase: ribD.
Step 4: 5-Amino-6-(5'-phospho-D-ribitylamino)uracil => 5-Amino-6-(1-D-ribitylamino)uracil. Reaction R07280. No gene is listed for this step.
Step 5: New starting compound: D-Ribulose 5-phosphate => L-3,4-Dihydroxybutan-2-one 4-phosphate. D-Ribulose 5-phosphate <=> L-3,4-Dihydroxybutan-2-one 4-phosphate + Formate (R07281, EC 4.1.99.12). Catalysed by 3,4-dihydroxy 2-butanone 4-phosphate synthase / GTP cyclohydrolase II: ribB.
Step 6: 5-Amino-6-(1-D-ribitylamino)uracil + L-3,4-Dihydroxybutan-2-one 4-phosphate => 6,7-Dimethyl-8-(D-ribityl)lumazine. 5-Amino-6-(1-D-ribitylamino)uracil + L-3,4-Dihydroxybutan-2-one 4-phosphate <=> 6,7-Dimethyl-8-(D-ribityl)lumazine + 2 H2O + Orthophosphate (R04457, EC 2.5.1.78). Catalysed by 6,7-dimethyl-8-ribityllumazine synthase: DM480_06250.
Step 7: 6,7-Dimethyl-8-(D-ribityl)lumazine => Riboflavin. 2 6,7-Dimethyl-8-(D-ribityl)lumazine <=> Riboflavin + 5-Amino-6-(1-D-ribitylamino)uracil (R00066, EC 2.5.1.9). Catalysed by riboflavin synthase: DM480_06240.
Step 8: Riboflavin => FMN. ATP + Riboflavin <=> ADP + FMN (R00549, EC 2.7.1.26). Catalysed by riboflavin kinase / FMN adenylyltransferase: DM480_09740.
Step 9: FMN => FAD. ATP + FMN <=> Diphosphate + FAD (R00161, EC 2.7.7.2). Catalysed by riboflavin kinase / FMN adenylyltransferase: DM480_09740.

Further reactions:
FMN => Riboflavin. FMN + H2O <=> Riboflavin + Orthophosphate (R00548, EC 3.1.3.2). Catalysed by 4-phytase / acid phosphatase: DM480_08675, DM480_15510; acid phosphatase (class A): DM480_12810.
FMN => Reduced FMN. Reduced FMN + NADP+ <=> FMN + NADPH + H+ (R05706, EC 1.5.1.38). Catalysed by FMN reductase: DM480_08225.
Dimethylallyl diphosphate => Dimethylallyl phosphate. Dimethylallyl diphosphate + H2O <=> Dimethylallyl phosphate + Orthophosphate (R12896, EC 3.6.1.-). Catalysed by ADP-ribose diphosphatase: DM480_02680.
